One subsystem of lane122s000517_bin.1.p (franciscozorrilla/soil_auxo), a genome-scale metabolic model of an organism or community that the file does not name: 4 reactions and 3 genes.
The model file names no subsystems; reactions are grouped by the subsystem or pathway that their identifiers have in BiGG, VMH, KEGG or MetaCyc, so a group may be only a fragment of its pathway.

reaction | equation | compartment | EC | gene rule | PMID
DCMP deaminase | DCMP + H2O + H+ → DUMP + Ammonium | cytosol | 3.5.4.12 | NODE_3_length_725817_cov_52_494282_491 | -
Pyrimidine-nucleoside phosphorylase (cytosine) | Cytosine + Alpha-D-Ribose 1-phosphate ⇌ Cytidine + Phosphate | cytosol | 2.4.2.2 | NODE_2_length_853550_cov_63_413624_815 | -
ITP:cytidine 5'-phosphotransferase | Cytidine + ITP → CMP + H+ + IDP | cytosol | 2.7.1.48 | NODE_3_length_725817_cov_52_494282_637 | -
Uridine kinase (ITP:Uridine) | ITP + Uridine → H+ + IDP + UMP | cytosol | 2.7.1.48 | NODE_3_length_725817_cov_52_494282_637 | -

Subsystem: Pyrimidine metabolism